Helicobacter_pylori_26695_SEED_model (dengxiao01/model_contorl), a genome-scale metabolic model of Helicobacter pylori 26695: subsystems with one or two reactions
The model file names no subsystems; reactions are grouped by the subsystem or pathway that their identifiers have in BiGG, VMH, KEGG or MetaCyc, so a group may be only a fragment of its pathway.

Glutamate metabolism;Nitrogen metabolism
1. mnxr100024c3, EC 6.3.1.2
   ATP + NH4(+) + L-glutamate -> H(+) + L-glutamine + ADP + phosphate  (cytoplasm)
   Genes: peg.507

Glutamate metabolism;Nitrogen metabolism;Arginine and proline metabolism
1. mnxr100086c3, EC 1.4.1.13, 1.4.1.3, 1.4.1.4
   H(+) + 2-oxoglutarate + NH4(+) + NADPH <-> NADP(+) + L-glutamate + H2O  (cytoplasm)
   Genes: peg.376

Amino acids and related molecules
1. mnxr100136c3, EC 2.3.2.2, 3.4.19.13
   glutathione + H2O <-> L-cysteinylglycine + L-glutamate  (cytoplasm)
   Genes: peg.1105

Peptidoglycan Metabolism
1. mnxr100252c3, EC 6.3.1.2
   ATP + NH4(+) + undecaprenyldiphospho-N-acetyl-(N-acetylglucosaminyl)muramoyl-L-alanyl-D-glutamyl-L-lysyl-D-alanyl-D-alanine -> ADP + undecaprenyldiphospho-N-acetyl-(N-acetylglucosaminyl)muramoyl-L-alanyl-D-glutaminyl-L-lysyl-D-alanyl-D-alanine + phosphate  (cytoplasm)
   Genes: peg.507

Glyoxylate and dicarboxylate metabolism
1. mnxr100338c3, EC 1.1.3.15
   glycolate + O2 -> glyoxylate + H2O2  (cytoplasm)
   Genes: peg.504
2. mnxr146938c3, EC 4.1.3.16, 4.1.3.17, 4.1.3.42
   pyruvate + glyoxylate <-> 4-hydroxy-2-oxoglutarate  (cytoplasm)
   Genes: peg.1086

Nitrogen metabolism
1. mnxr100482c3, EC 4.2.1.1
   CO2 + H2O <-> H(+) + hydrogencarbonate  (cytoplasm)
   Genes: peg.4

Glycine, serine and threonine metabolism;Lysine biosynthesis
1. mnxr100734c3, EC 1.1.1.3
   H(+) + L-aspartate 4-semialdehyde + NADPH <-> L-homoserine + NADP(+)  (cytoplasm)
   Genes: peg.813

Amino acid metabolism: Homoserine biosynthesis
1. mnxr100735c3, EC 1.1.1.3
   NADH + H(+) + L-aspartate 4-semialdehyde <-> L-homoserine + NAD(+)  (cytoplasm)
   Genes: peg.813

Oxidoreduction of electron transfer metabolites
1. mnxr101873c3c2, EC 1.6.5.3
   7 PMF [extracellular region] + 2 ubiquinol-8 [cytoplasm] + 2 NAD(+) [cytoplasm] <-> 7 PMF [cytoplasm] + 2 NADH [cytoplasm] + 2 H(+) [cytoplasm] + 2 ubiquinone-8 [cytoplasm]
   Genes: peg.1248 and peg.1249 and peg.1250 and peg.1251 and peg.1252 and peg.1253 and peg.1254 and peg.1255 and peg.1256 and peg.1257 and peg.1258 and peg.1259 and peg.1260 and peg.1261

Glycolysis/Gluconeogensis/Butanoate metabolism
1. mnxr102428c3, EC 1.2.4.1, 2.2.1.6, 4.1.1.1
   H(+) + pyruvate + thiamine diphosphate -> CO2 + 2-(1-hydroxyethyl)thiamine diphosphate  (cytoplasm)

Glycine and Serine Metabolism
1. mnxr102527c3, EC 1.1.1.95
   NADH + H(+) + 3-phosphooxypyruvate <-> (2R)-3-phosphoglycerate + NAD(+)  (cytoplasm)
   Genes: peg.393
2. mnxr188117c3, EC 2.1.2.1
   (6R)-5,10-methylene-5,6,7,8-tetrahydrofolate + glycine + H2O <-> (6S)-5,6,7,8-tetrahydrofolate + L-serine  (cytoplasm)
   Genes: peg.180

Glycolysis/Gluconeogenesis/Entner-Doudoroff pathway
1. mnxr102547c3, EC 5.4.2.1, 5.4.2.11, 5.4.2.12
   (2R)-2-phosphoglycerate <-> (2R)-3-phosphoglycerate  (cytoplasm)
   Genes: peg.962

CoA Biosynthesis
1. mnxr103120c3, EC 6.3.2.5, 6.3.2.51
   ATP + (R)-4'-phosphopantothenate + L-cysteine -> diphosphate + H(+) + AMP + N-[(R)-4-phosphopantothenoyl]-L-cysteine  (cytoplasm)
   Genes: peg.832

Tetrahydrobiopterin
1. mnxr104802c3, EC 4.2.1.96
   (4aS,6R)-4a-hydroxy-L-erythro-5,6,7,8-tetrahydrobiopterin <-> (6R)-L-erythro-6,7-dihydrobiopterin + H2O  (cytoplasm)

Thiamine metabolism
1. mnxr104886c3, EC 2.7.6.2
   H(+) + thiamine diphosphate + AMP <-> ATP + thiamine  (cytoplasm)
   Genes: peg.1279
2. mnxr153417c3, EC 2.2.1.7
   H(+) + pyruvate + D-glyceraldehyde 3-phosphate -> CO2 + 1-deoxy-D-xylulose 5-phosphate  (cytoplasm)
   Genes: peg.350

Cofactor and Prosthetic Group Metabolism
1. mnxr104901c3, EC 3.5.99.2
   4-amino-5-hydroxymethyl-2-methylpyrimidine + H(+) + 5-(2-hydroxyethyl)-4-methylthiazole <-> thiamine + H2O  (cytoplasm)
   Genes: peg.1275

UREA CYCLE
1. mnxr105153c3, EC 3.5.1.5
   urea + 2 H(+) + H2O -> CO2 + 2 NH4(+)  (cytoplasm)
   Genes: peg.65 and peg.66 and peg.67 and peg.68 and peg.70 and peg.71

Nucleotides
1. mnxr105160c3, EC 2.7.4.13, 2.7.4.14, 2.7.4.4, 2.7.4.9
   dUMP + ATP <-> ADP + dUDP  (cytoplasm)
   Genes: peg.768

Energy Production and Conversion
1. mnxr105305c3, EC 1.1.1.42, 4.1.1.-
   (S)-oxalosuccinate + H(+) -> CO2 + 2-oxoglutarate  (cytoplasm)
   Genes: peg.27
2. mnxr191204c3, EC 1.1.1.42
   (S)-oxalosuccinate + H(+) + NADPH <-> NADP(+) + isocitrate(3-)  (cytoplasm)
   Genes: peg.27

Cyanoamino acid metabolism
1. mnxr105361c3, EC 2.3.2.2
   3-cyano-L-alanine + H(+) + L-glutamate <-> gamma-glutamyl-beta-cyanoalanine + H2O  (cytoplasm)
   Genes: peg.1105

Carbon fixation in photosynthetic organisms
1. mnxr106812c3, EC 2.2.1.1
   beta-D-fructose 6-phosphate + D-glyceraldehyde 3-phosphate <-> D-xylulose 5-phosphate + D-erythrose 4-phosphate  (cytoplasm)
   Genes: peg.1075

Carbohydrate Metabolism
1. mnxr107081c3, EC 2.7.1.1, 2.7.1.2
   beta-D-glucose + ATP <-> beta-D-glucose 6-phosphate + H(+) + ADP  (cytoplasm)
   Genes: peg.1090

Aminobenzoate degradation
1. mnxr109702c3, EC 3.5.1.4
   benzamide + H2O -> benzoate + NH4(+)  (cytoplasm)
   Genes: peg.290

superpathway of phospholipid biosynthesis I (bacteria)
1. mnxr127022c3, EC 2.3.1.15
   octadecanoyl-CoA + sn-glycerol 3-phosphate -> CoA + 1-octadecanoyl-sn-glycero-3-phosphate  (cytoplasm)
   Genes: peg.1496 and peg.198

Streptomycin biosynthesis
1. mnxr133779c3, EC 2.7.7.24
   dTDP-alpha-D-glucose + diphosphate <-> alpha-D-glucose 1-phosphate + H(+) + dTTP  (cytoplasm)

Purine catabolism
1. mnxr134600c3
   (S)-5-hydroxyisourate + H2O -> CO2 + allantoin  (cytoplasm)
   Genes: none (spontaneous)

Coenzymes and prosthetic groups
1. mnxr136143c3
   2 4-amino-5-hydroxymethyl-2-methylpyrimidine + 2 H(+) + 2 glycolaldehyde + O2 + 2 phosphate <-> 2 5-amino-1-(5-phospho-beta-D-ribosyl)imidazole + 2 H2O  (cytoplasm)

ophiobolin F biosynthesis
1. mnxr145011c3, EC 2.5.1.81
   (2E,6E,10E)-geranylgeranyl diphosphate + isopentenyl diphosphate -> diphosphate + (2E,6E,10E,14E)-geranylfarnesyl diphosphate  (cytoplasm)
   Genes: peg.918

Cysteine and methionine metabolism
1. mnxr145593c3, EC 1.8.4.13, 1.8.4.14, 1.8.4.5
   L-methionine S-oxide + Thioredoxin <-> trdox + L-methionine + H2O  (cytoplasm)
   Genes: peg.220

S-adenosyl-L-methionine cycle I
1. mnxr146295c3, EC 4.4.1.21
   (S)-4,5-dihydroxypentane-2,3-dione + L-homocysteine <-> S-(5-deoxy-beta-D-ribos-5-yl)-L-homocysteine  (cytoplasm)
   Genes: peg.103

Amino acid metabolism: Glycine, Serine and Threonine metabolism
1. mnxr146410c3, EC 4.1.99.1, 4.2.1.13, 4.2.1.22, 4.2.3.1, 4.3.1.15, 4.3.1.17, 4.3.1.19
   L-serine -> pyruvate + NH4(+)  (cytoplasm)
   Genes: peg.130

Aminosugars metabolism
1. mnxr146642c3, EC 5.1.3.2, 5.1.3.7
   UDP-N-acetyl-alpha-D-galactosamine <-> UDP-N-acetyl-alpha-D-glucosamine  (cytoplasm)
   Genes: peg.356

Amino sugar and nucleotide sugar metabolism
1. mnxr153672c3, EC 2.3.1.157
   acetyl-CoA + alpha-D-glucosamine 1-phosphate -> H(+) + CoA + N-acetyl-D-mannosamine 1-phosphate  (cytoplasm)
   Genes: peg.675
2. mnxr146658c3, EC 2.7.7.23
   UTP + H(+) + N-acetyl-D-mannosamine 1-phosphate <-> UDP-N-acetyl-alpha-D-glucosamine + diphosphate  (cytoplasm)
   Genes: peg.675

D-Glutamine and D-glutamate metabolism
1. mnxr146663c3, EC 6.3.2.9
   D-glutamate + ATP + UDP-N-acetyl-alpha-D-muramoyl-L-alanine -> H(+) + ADP + UDP-N-acetyl-alpha-D-muramoyl-L-alanyl-D-glutamate + phosphate  (cytoplasm)
   Genes: peg.489

Heme synthesis
1. mnxr146717c3, EC 4.1.1.37
   coproporphyrinogen I + 4 CO2 <-> 4 H(+) + uroporphyrinogen I  (cytoplasm)
   Genes: peg.597

Tropane, piperidine and pyridine alkaloid biosynthesis
1. mnxr147608c3, EC 1.4.1.18
   2-Aminoadipate 6-semialdehyde -> L-1-piperideine-6-carboxylate + H2O  (cytoplasm)
   Genes: none (spontaneous)

Fatty acid biosynthesis, mitochondria
1. mnxr149092c3, EC 1.3.1.9, 2.3.1.-, 2.3.1.86
   NADH + trans-Hexadec-2-enoyl-[acp] -> palmitoyl-[acyl-carrier protein] (OLD) + NAD(+)  (cytoplasm)
   Genes: peg.192

L-phenylalanine degradation I (aerobic)
1. mnxr151736c3, EC 1.14.16.1
   (6R)-L-erythro-5,6,7,8-tetrahydrobiopterin + O2 + L-phenylalanine -> (4aS,6R)-4a-hydroxy-L-erythro-5,6,7,8-tetrahydrobiopterin + L-tyrosine  (cytoplasm)

Pentose and glucuronate interconversions
1. mnxr152166c3, EC 2.7.7.23, 2.7.7.64, 2.7.7.9
   UTP + alpha-D-glucose 1-phosphate + H(+) <-> UDP-alpha-D-glucose + diphosphate  (cytoplasm)
   Genes: peg.638

Nucleotide sugar metabolism
1. mnxr152254c3, EC 5.1.3.2
   UDP-alpha-D-glucose <-> UDP-alpha-D-galactose  (cytoplasm)
   Genes: peg.356

enterobacterial common antigen biosynthesis
1. mnxr152763c3, EC 2.7.8.33
   N-acetyl-alpha-D-glucosaminyl-di-trans,octa-cis-undecaprenyl diphosphate + UMP <-> UDP-N-acetyl-alpha-D-glucosamine + all-trans-undecaprenyl phosphate  (cytoplasm)
   Genes: peg.1567

Biotin metabolism
1. mnxr152975c3, EC 2.6.1.62
   (S)-S-adenosyl-L-methionine + (S)-8-amino-7-oxononanoate <-> (7R,8S)-7,8-diammoniononanoate + S-adenosyl-4-methylsulfanyl-2-oxobutanoate  (cytoplasm)
   Genes: peg.964
2. mnxr190726c3, EC 6.2.1.11, 6.3.4.10, 6.3.4.11, 6.3.4.15, 6.3.4.9
   biotinyl-5'-AMP + diphosphate -> H(+) + biotin + ATP  (cytoplasm)
   Genes: peg.1127

Phenylalanine metabolism
1. mnxr152979c3, EC 3.5.1.4
   H(+) + 2-phenylacetamide + H2O <-> NH4(+) + phenyl acetate  (cytoplasm)
   Genes: peg.290

Biomass and maintenance functions
1. mnxr153054c3, EC 2.3.1.193, 2.7.1.1, 2.7.1.2, 2.7.11.24, 3.1.3.1, 3.1.3.2, 3.1.3.29, 3.4.21.53, 3.6.1.-, 3.6.1.15, 3.6.1.3, 3.6.1.5, 3.6.1.8, 3.6.2.1, 3.6.3.1, 3.6.3.10, 3.6.3.11, 3.6.3.12, 3.6.3.14, 3.6.3.15, 3.6.3.16, 3.6.3.17, 3.6.3.18, 3.6.3.19, 3.6.3.2, 3.6.3.20, 3.6.3.21, 3.6.3.22, 3.6.3.23, 3.6.3.24, 3.6.3.25, 3.6.3.26, 3.6.3.27, 3.6.3.28, 3.6.3.29, 3.6.3.3, 3.6.3.30, 3.6.3.31, 3.6.3.32, 3.6.3.33, 3.6.3.34, 3.6.3.35, 3.6.3.36, 3.6.3.37, 3.6.3.38, 3.6.3.39, 3.6.3.4, 3.6.3.40, 3.6.3.41, 3.6.3.42, 3.6.3.43, 3.6.3.44, 3.6.3.46, 3.6.3.47, 3.6.3.48, 3.6.3.49, 3.6.3.5, 3.6.3.50, 3.6.3.51, 3.6.3.52, 3.6.3.53, 3.6.3.54, 3.6.3.55, 3.6.3.6, 3.6.3.7, 3.6.3.8, 3.6.3.9, 3.6.4.1, 3.6.4.10, 3.6.4.11, 3.6.4.12, 3.6.4.13, 3.6.4.2, 3.6.4.3, 3.6.4.4, 3.6.4.5, 3.6.4.6, 3.6.4.7, 3.6.4.8, 3.6.4.9, 5.6.1.1, 5.6.1.7, 5.6.1.8, 7.1.2.1, 7.1.2.2, 7.6.2.1, 7.6.2.2
   ATP + H2O -> H(+) + ADP + phosphate  (cytoplasm)
   Genes: none (spontaneous)

Phylloquinone biosynthesis
1. mnxr153385c3, EC 2.1.1.163
   (S)-S-adenosyl-L-methionine + demethylphylloquinone -> S-adenosyl-L-homocysteine + phylloquinone + H(+)  (cytoplasm)
   Genes: peg.1470

Methane metabolism
1. mnxr153519c3, EC 4.1.2.13, 4.1.2.40
   beta-D-fructose 1,6-bisphosphate <-> D-glyceraldehyde 3-phosphate + dihydroxyacetone phosphate  (cytoplasm)
   Genes: peg.173

Cholesterol metabolism
1. mnxr153608c3, EC 2.5.1.29
   (2E,6E)-farnesyl diphosphate + isopentenyl diphosphate -> diphosphate + (2E,6E,10E)-geranylgeranyl diphosphate  (cytoplasm)
   Genes: peg.918

Proline Metabolism
1. mnxr153703c3
   L-glutamate 5-semialdehyde -> (S)-1-pyrroline-5-carboxylate + H(+) + H2O  (cytoplasm)
   Genes: none (spontaneous)

Lipid A-core biosynthesis (E. coli K-12)
1. mnxr188232c3, EC 2.-.-.-
   (heptosyl)2-Kdo2-lipid A + H(+) + ADP <-> ADP-L-glycero-beta-D-manno-heptose + L-alpha-D-Hep-(1->5)-[alpha-Kdo-(2->4)]-alpha-Kdo-(2->6)-lipid A  (cytoplasm)
   Genes: peg.1178 or peg.1272

Central Metabolism
1. mnxr188565c3, EC 2.8.3.18, 2.8.3.5
   acetoacetyl-CoA + succinate <-> succinyl-CoA + acetoacetate  (cytoplasm)
   Genes: peg.683 and peg.684

Valine, leucine and isoleucine degradation
1. mnxr188589c3, EC 1.2.1.-, 1.2.1.25, 1.2.4.4, 1.8.1.4, 2.3.1.168
   NADH + (2S)-2-methylbutanoyl-CoA + CO2 <-> (S)-3-methyl-2-oxopentanoate + CoA + NAD(+)  (cytoplasm)
2. mnxr192686c3, EC 2.6.1.1, 2.6.1.42, 2.6.1.57, 2.6.1.6, 2.6.1.67, 2.6.1.88
   L-leucine + 2-oxoglutarate <-> 4-methyl-2-oxopentanoate + L-glutamate  (cytoplasm)
   Genes: peg.1455

Purine metabolism (De novo)
1. mnxr188698c3, EC 6.3.4.13
   5-phospho-beta-D-ribosylamine + glycine + ATP -> N(1)-(5-phospho-beta-D-ribosyl)glycinamide + H(+) + ADP + phosphate  (cytoplasm)

Translation
1. mnxr188712c3, EC 3.2.-.-, 4.2.1.70
   alpha-D-ribose 5-phosphate + uracil <-> 2 H(+) + psi-UMP + H2O  (cytoplasm)
   Genes: peg.343 or peg.357 or peg.736

Cysteine metabolism;Sulfur metabolism
1. mnxr188826c3, EC 2.3.1.30
   acetyl-CoA + L-serine -> O-acetyl-L-serine + CoA  (cytoplasm)
   Genes: peg.1198

TCA cycle;CO2 fixation
1. mnxr188878c3, EC 6.2.1.5
   succinyl-CoA + ADP + phosphate <-> succinate + ATP + CoA  (cytoplasm)

Ubiquinone Biosynthesis
1. mnxr188982c3, EC 2.1.1.163, 2.1.1.201
   (S)-S-adenosyl-L-methionine + 6-methoxy-2-all-trans-octaprenyl-1,4-benzoquinone -> S-adenosyl-L-homocysteine + H(+) + 3-methyl-6-methoxy-2-all-trans-octaprenyl-1,4-benzoquinone  (cytoplasm)
   Genes: peg.1470

Histidine metabolism
1. mnxr189826c3, EC 2.7.6.1
   alpha-D-ribose 5-phosphate + ATP <-> 5-phospho-alpha-D-ribose 1-diphosphate + 3 H(+) + AMP  (cytoplasm)
   Genes: peg.734

Nucleotide Metabolism
1. mnxr190281c3, EC 6.3.4.2
   UTP + ATP + NH4(+) <-> CTP + 2 H(+) + ADP + phosphate  (cytoplasm)
   Genes: peg.345
2. mnxr95451c3, EC 2.7.4.3
   diphosphate + ADP <-> H(+) + triphosphate + AMP  (cytoplasm)
   Genes: peg.611

Tryptophan metabolism
1. mnxr190494c3, EC 2.3.1.16, 2.3.1.38, 2.3.1.9
   acetoacetyl-CoA + CoA <-> 2 acetyl-CoA  (cytoplasm)
   Genes: peg.682

Fatty Acid Metabolism
1. mnxr190498c3, EC 2.3.1.16, 2.3.1.9
   3-oxooctanoyl-CoA + CoA <-> hexanoyl-CoA + acetyl-CoA  (cytoplasm)
   Genes: peg.682

Fatty acid oxidation
1. mnxr190503c3, EC 2.3.1.16, 2.3.1.9
   3-oxotetradecanoyl-CoA + CoA <-> acetyl-CoA + dodecanoyl-CoA  (cytoplasm)
   Genes: peg.682

Methionine metabolism;Urea cycle and metabolism of amino groups
1. mnxr190686c3, EC 2.5.1.16
   S-methyl-5'-thioadenosine + spermidine + H(+) <-> S-adenosyl 3-(methylsulfanyl)propylamine + putrescine  (cytoplasm)
   Genes: peg.823

Cofactor and Prosthetic Group Biosynthesis, Pantothenate and CoA Biosynthesis
1. mnxr190696c3, EC 2.7.7.3
   3'-dephospho-CoA + diphosphate <-> H(+) + (R)-4'-phosphopantetheine + ATP  (cytoplasm)
   Genes: peg.1462

Valine, leucine and isoleucine degradation;Valine, leucine and isoleucine biosynthesis
1. mnxr190730c3, EC 2.6.1.42
   (S)-3-methyl-2-oxopentanoate + L-glutamate <-> 2-oxoglutarate + L-isoleucine  (cytoplasm)
   Genes: peg.1455
2. mnxr96230c3, EC 2.6.1.42, 2.6.1.6
   L-valine + 2-oxoglutarate <-> 3-methyl-2-oxobutanoate + L-glutamate  (cytoplasm)
   Genes: peg.1455

Fructose and mannose metabolism
1. mnxr191073c3, EC 4.1.2.13
   beta-D-fructose 1-phosphate <-> D-glyceraldehyde + dihydroxyacetone phosphate  (cytoplasm)
   Genes: peg.173

Biosynthesis of steroids: Terpenoid backbone synthesis
1. mnxr191085c3, EC 2.5.1.1, 2.5.1.10, 2.5.1.29
   (2E)-geranyl diphosphate + isopentenyl diphosphate -> (2E,6E)-farnesyl diphosphate + diphosphate  (cytoplasm)
   Genes: peg.918

N-Glycan biosynthesis
1. mnxr191093c3, EC 2.5.1.-
   (2E,6E)-farnesyl diphosphate + isopentenyl diphosphate -> (2Z,6E,10E)-geranylgeranyl diphosphate + diphosphate  (cytoplasm)
   Genes: peg.1209

Anaplerotic Reactions
1. mnxr191123c3, EC 4.1.3.1
   succinate + glyoxylate <-> isocitrate(3-)  (cytoplasm)

superoxide radicals degradation
1. mnxr191197c3, EC 1.15.1.1
   2 O2- + 2 H(+) -> H2O2 + O2  (cytoplasm)
   Genes: peg.385

Carbon fixation pathways in prokaryotes
1. mnxr192660c3, EC 1.3.99.1
   FADH2 + fumarate <-> FAD + H(+) + succinate  (cytoplasm)
   Genes: peg.188 and peg.189

Terpenoid backbone biosynthesis
1. mnxr195401c3, EC 2.5.1.31
   (2Z,6E,10E)-geranylgeranyl diphosphate + 7 isopentenyl diphosphate -> di-trans,octa-cis-undecaprenyl diphosphate + 7 diphosphate  (cytoplasm)
   Genes: peg.1209
2. mnxr97525c3, EC 1.17.1.2
   H(+) + (2E)-4-hydroxy-3-methylbut-2-enyl diphosphate + NADPH -> dimethylallyl diphosphate + NADP(+) + H2O  (cytoplasm)
   Genes: peg.396

Polyamine metabolism
1. mnxr95529c3, EC 3.5.3.12
   agmatine + H2O -> N-carbamoylputrescine + NH4(+)  (cytoplasm)
   Genes: peg.48
2. mnxr96800c3, EC 3.5.1.53
   N-carbamoylputrescine + 2 H(+) + H2O -> putrescine + CO2 + NH4(+)  (cytoplasm)
   Genes: peg.748

Transport, Nuclear
1. mnxr95661c2c3
   PMF [extracellular region] + 2-oxoglutarate [extracellular region] <-> PMF [cytoplasm] + 2-oxoglutarate [cytoplasm]
   Genes: peg.1078

Other Amino Acid Metabolism
1. mnxr95815c3, EC 3.5.1.4
   acetamide + H2O -> acetate + NH4(+)  (cytoplasm)
   Genes: peg.290

Styrene degradation
1. mnxr95816c3, EC 3.5.1.4
   acrylamide + H2O -> acrylate + NH4(+)  (cytoplasm)
   Genes: peg.290

Cysteine Metabolism
1. mnxr95828c3, EC 3.4.11.1, 3.4.11.2, 3.4.11.23, 3.4.13.-, 3.4.13.18
   glycine + L-cysteine <-> L-cysteinylglycine + H2O  (cytoplasm)
   Genes: peg.1287 or peg.563
2. mnxr96994c3, EC 4.1.99.1, 4.4.1.1, 4.4.1.11, 4.4.1.13, 4.4.1.28, 4.4.1.3, 4.4.1.8
   L-cysteine + H2O -> hydrogen sulfide + H(+) + pyruvate + NH4(+)  (cytoplasm)
   Genes: peg.104

Nicotinate and nicotinamide metabolism
1. mnxr95841c3, EC 2.7.7.1, 2.7.7.18
   diphosphate + NAD(+) <-> H(+) + beta-nicotinamide D-ribonucleotide + ATP  (cytoplasm)
   Genes: peg.1325

Lysine metabolism
1. mnxr95853c3
   6-amino-2-oxohexanoate -> Delta(1)-piperideine-2-carboxylate + H2O  (cytoplasm)
   Genes: none (spontaneous)

Urea cycle/amino group metabolism
1. mnxr95945c3, EC 3.5.3.1, 3.5.3.7
   urea + L-ornithine <-> L-arginine + H2O  (cytoplasm)
   Genes: peg.1386

Alternate Carbon and Nitrogen source, Nucleotide Metabolism
1. mnxr96142c3, EC 4.1.1.-
   (S)-2-oxo-4-hydroxy-4-carboxy-5-ureidoimidazoline + H(+) -> CO2 + allantoin  (cytoplasm)
   Genes: none (spontaneous)

ROS Detoxification
1. mnxr96455c3, EC 1.11.1.21, 1.11.1.6, 1.14.18.1
   2 H2O2 -> O2 + 2 H2O  (cytoplasm)
   Genes: peg.480 or peg.866

Redox Metabolism
1. mnxr97032c3c2
   4 PMF [cytoplasm] + 2 menaquinol-8 [cytoplasm] + O2 [cytoplasm] -> 4 PMF [extracellular region] + 2 menaquinone-8 [cytoplasm] + 2 H2O [cytoplasm]
   Genes: peg.1525 and peg.1526